iSynCJ816_notyet (hongzhonglu/AlphaGEM): Fructose and mannose metabolism
Organism: an organism or community that the file does not name
3 reactions and 5 genes.
The model file names no subsystems; reactions are grouped by the subsystem or pathway that their identifiers have in BiGG, VMH, KEGG or MetaCyc, so a group may be only a fragment of its pathway.

reaction | equation | compartment | EC | gene rule | PMID
rhea_15229_c: Mannose 1 phosphate guanylyltransferase | GTP C10H12N5O14P3 + H+ + D-Mannose 1-phosphate => GDP-D-mannose + Diphosphate | cytosol | 2.7.7.13 | SGL_RS17400 or SGL_RS11220 | -
rhea_18885_c: GDP-L-fucose synthase | GDP-4-dehydro-6-deoxy-D-mannose + H+ + NADPH <=> GDP-L-fucose + NADP+ | cytosol | 1.1.1.271 | SGL_RS01900 | -
rhea_30851_c: D Fructose 1 phosphate D glyceraldehyde 3 phosphate lyase | D-Fructose 1-phosphate <=> Dihydroxyacetone phosphate + D-Glyceraldehyde | cytosol | 4.1.2.13 | SGL_RS13385 or SGL_RS11345 | -